One subsystem of Lactobacillus reuteri strain KLR2002 (Tjmoutinho/Lactobacillus), a genome-scale metabolic model of Limosilactobacillus reuteri: 3 reactions and 3 genes.
The model file names no subsystems; reactions are grouped by the subsystem or pathway that their identifiers have in BiGG, VMH, KEGG or MetaCyc, so a group may be only a fragment of its pathway.

- ATP + CoA + Oxalate <-> PPi + AMP + Oxalyl-CoA in the cytosol. Oxalate:CoA ligase (AMP-forming) (EC 6.2.1.8), encoded by 1598_._296_._peg_._724.
- NAD + Glycine + Tetrahydrofolate <-> NADH + CO2 + NH3 + 5-10-Methylenetetrahydrofolate in the cytosol. glycine synthase (EC 1.4.4.2, 1.8.1.4, 2.1.2.10), encoded by 1598_._296_._peg_._484.
- H+ + Hydroxypyruvate <-> CO2 + Glycolaldehyde in the cytosol. hydroxypyruvate carboxy-lyase (glycolaldehyde-forming) (EC 4.1.1.40), encoded by 1598_._296_._peg_._1340.

Subsystem: Glyoxylate and dicarboxylate metabolism